Pathway: Ribosome - Bradyrhizobium sp. CCGE-LA001
KEGG pathway brc03010
Organism: Bradyrhizobium sp. CCGE-LA001 (Prokaryotes > Bacteria > Alphaproteobacteria > Bradyrhizobium)
Genes are placed on KEGG's reference pathway by orthology. The organism may not use every step.
Only part of this genome's gene assignments is listed here.
Class: Genetic Information Processing > Translation

Genes:
- rrf (BCCGELA001_05040): 5S ribosomal RNA [K01985]
- BCCGELA001_22650: 50S ribosomal protein L16 [K02878]
- rplB (BCCGELA001_22670): large subunit ribosomal protein L2 [K02886]
- rplT (BCCGELA001_00640): large subunit ribosomal protein L20 [K02887]
- BCCGELA001_02120: 50S ribosomal protein L21 [K02888]
- BCCGELA001_22675: 50S ribosomal protein L23 [K02892]
- BCCGELA001_06685: 50S ribosomal protein L25/general stress protein Ctc [K02897]
- BCCGELA001_22685: 50S ribosomal protein L3 [K02906]
- rpmE (BCCGELA001_32385): large subunit ribosomal protein L31 [K02909]
- BCCGELA001_00440: 30S ribosomal protein S1 [K02945]
- rpsJ (BCCGELA001_22690): small subunit ribosomal protein S10 [K02946]
- BCCGELA001_22570: 30S ribosomal protein S11 [K02948]
- BCCGELA001_01785: 30S ribosomal protein S16 [K02959]
